GCA_000011065.1 (dienerlab/2026_strain_course): pentose phosphate pathway (partial)
Organism: an organism or community that the file does not name
11 reactions and 2 genes.

- D-Ribulose5-phosphate <=> D-Xylulose5-phosphate in the cytosol. D-Ribulose-5-phosphate 3-epimerase (EC 5.1.3.1), encoded by AE015928_1_4048.
- D-fructose-6-phosphate + Glyceraldehyde3-phosphate <=> D-Xylulose5-phosphate + D-Erythrose4-phosphate in the cytosol. D-Fructose 6-phosphate:D-glyceraldehyde-3-phosphate glycolaldehyde transferase (EC 2.2.1.1), encoded by AE015928_1_355.
- Glyceraldehyde3-phosphate + Sedoheptulose7-phosphate <=> ribose-5-phosphate + D-Xylulose5-phosphate in the cytosol. Sedoheptulose-7-phosphate:D-glyceraldehyde-3-phosphate glycolaldehyde transferase (EC 2.2.1.1), encoded by AE015928_1_355.
- ribose-5-phosphate + Aminofructose 6-phosphate <=> Sedoheptulose7-phosphate + Iminoerythrose 4-phosphate in the cytosol. sedoheptulose-7-phosphate:D-glyceraldehyde-3-phosphate glycolaldehydetransferase (EC 2.2.1.1), encoded by AE015928_1_355.
- TPP + Sedoheptulose7-phosphate <=> ribose-5-phosphate + 2-(1,2-Dihydroxyethyl)-TPP in the cytosol. D-Sedoheptulose-7-phosphate:thiamin diphosphate glycolaldehydetransferase (EC 2.2.1.1), encoded by AE015928_1_355.
- TPP + D-Xylulose5-phosphate <=> Glyceraldehyde3-phosphate + 2-(1,2-Dihydroxyethyl)-TPP in the cytosol. D-xylulose-5-phosphate:thiamin diphosphate glycolaldehydetransferase (EC 2.2.1.1), encoded by AE015928_1_355.
- Glyceraldehyde3-phosphate + Sedoheptulose7-phosphate <=> D-Xylulose5-phosphate + alpha-D-Ribose 5-phosphate in the cytosol. Sedoheptulose-7-phosphate:D-glyceraldehyde-3-phosphate glycolaldehyde transferase (EC 2.2.1.1), encoded by AE015928_1_355.
- Glyceraldehyde3-phosphate + 6-O-phosphonato-beta-D-fructofuranose <=> D-Xylulose5-phosphate + D-Erythrose4-phosphate in the cytosol. beta-D-Fructose 6-phosphate:D-glyceraldehyde-3-phosphate glycolaldehyde transferase (EC 2.2.1.1), encoded by AE015928_1_355.
- Aminofructose 6-phosphate + alpha-D-Ribose 5-phosphate <=> Sedoheptulose7-phosphate + Iminoerythrose 4-phosphate in the cytosol. sedoheptulose-7-phosphate:D-glyceraldehyde-3-phosphate glycolaldehydetransferase (EC 2.2.1.1), encoded by AE015928_1_355.
- TPP + Sedoheptulose7-phosphate <=> 2-(1,2-Dihydroxyethyl)-TPP + alpha-D-Ribose 5-phosphate in the cytosol. D-Sedoheptulose-7-phosphate:thiamin diphosphate glycolaldehydetransferase (EC 2.2.1.1), encoded by AE015928_1_355.
- L-ribulose-5-phosphate <=> L-Xylulose 5-phosphate in the cytosol. Ribulose Phosphate 3 Epimerase (EC 5.1.3.1), encoded by AE015928_1_4048.

Genes: AE015928_1_355, AE015928_1_4048